AGORA2 Escherichia coli MP021017 1: Miscellaneous
Organism: Escherichia coli MP021017 1
15 reactions and 28 genes.

1. ADP:alpha-D-aldose-1-phosphate adenylyltransferase
   ADP + beta-L-Aldose 1-phosphate ⇌ ADP-aldose + phosphate  (cytosol)
   Genes: WP_001090361.1

2. Amide hydrolase
   Amide + H2O ⇌ R total + Ammonium  (cytosol)
   Genes: WP_001301272.1 or ECMP0210171_RS23645

3. cyclic 2,3-diphosphoglycerate synthase
   2,3-bisphosphonato-D-glycerate(5-) + ATP + H+ ⇌ ADP + Cyclic 2,3-bisphospho-D-glycerate + phosphate  (cytosol)
   Genes: ECMP0210171_RS16845 or WP_001219242.1

4. D-Glyceraldehyde 3-phosphate phosphatase
   L-arginine + Glyceraldehyde 3-phosphate ⇌ H+ + L-N2-(2-Carboxyethyl)arginine + phosphate  (cytosol)
   Genes: WP_000357259.1 or ECMP0210171_RS19270

5. Carboxylic Acid Dissociation, EC 4.2.1.1
   CO2 + H2O ⇌ H+ + Bicarbonate  (cytosol)
   Genes: ECMP0210171_RS01680 or ECMP0210171_RS03175 or WP_001408391.1 or WP_000651599.1

6. Peptidylproline Cis-Trans-Isomerase, EC 5.2.1.8
   Peptidylproline-(Omega=0) ⇌ Peptidylproline-(Omega=180)  (cytosol)
   Genes: WP_000861334.1

7. S-Adenosyl-L-Methionine:2- (3-Carboxy-3-Aminopropyl)-L-Histidine Methyltransferase, EC 2.1.1.98
   Peptide-2-[3-Carboxy-3-(Methylammonio)Propyl]-L-Histidine + S-Adenosyl-L-homocysteine + H+ ⇌ Peptide-2-(3-Carboxy-3-Aminopropyl)-L-Histidine + S-Adenosyl-L-methionine  (cytosol)
   Genes: WP_000068701.1

8. alcohol:NAD+ oxidoreductase
   2-Hydroxymethylnaphthalene + NAD+ ⇌ 2-Naphthaldehyde + H+ + NADH  (cytosol)
   Genes: WP_001058802.1 or ECMP0210171_RS08785 or ECMP0210171_RS07360 or ECMP0210171_RS03240 or ECMP0210171_RS25270 or ECMP0210171_RS21365 or WP_000855625.1

9. alcohol:NAD+ oxidoreductase
   1-Hydroxymethylnaphthalene + NAD+ ⇌ 1-Naphthaldehyde + H+ + NADH  (cytosol)
   Genes: WP_000855625.1 or ECMP0210171_RS21365 or ECMP0210171_RS25270 or ECMP0210171_RS03240 or ECMP0210171_RS07360 or ECMP0210171_RS08785 or WP_001058802.1

10. Orthophosphoric-monoester phosphohydrolase (alkaline optimum)
   H2O + Phosphate monoester ⇌ H+ + alcohol + phosphate  (cytosol)
   Genes: WP_000985541.1

11. NAD+:peptide-diphthamide N-(ADP-D-ribosyl)transferase
   NAD+ + Peptide diphthamide ⇌ H+ + Nicotinamide + Peptide N-(ADP-D-ribosyl)diphthamide  (cytosol)
   Genes: WP_001412350.1 or ECMP0210171_RS00925

12. primary_alcohol:NAD+ oxidoreductase
   Primary alcohol + NAD+ ⇌ Aldehyde + H+ + NADH  (cytosol)
   Genes: ECMP0210171_RS07360 or ECMP0210171_RS03240 or ECMP0210171_RS25270 or WP_001058802.1 or ECMP0210171_RS08785 or WP_000855625.1 or ECMP0210171_RS21365

13. [Acetyl-CoA carboxylase] phosphate phosphohydrolase
   [Acetyl-CoA carboxylase] phosphate + H2O ⇌ [Acetyl-CoA carboxylase] + H+ + phosphate  (cytosol)
   Genes: WP_000057871.1 or WP_000482891.1

14. Peroxidase (Multiple Substrates), EC 1.11.1.21, 1.11.1.6, 1.11.1.7
   Hydrogen peroxide + methanol → formaldehyde + 2 H2O  (cytosol)
   Genes: (ECMP0210171_RS10825 or ECMP0210171_RS23550) or (WP_001199463.1 or ECMP0210171_RS23550)

15. Secondary_alcohol:NAD+ oxidoreductase
   Secondary alcohol + NAD+ ⇌ H+ + Ketone + NADH  (cytosol)
   Genes: ECMP0210171_RS07360 or ECMP0210171_RS03240 or ECMP0210171_RS25270 or WP_001058802.1 or ECMP0210171_RS08785 or WP_000855625.1 or ECMP0210171_RS21365

Genes: WP_001090361.1, WP_001301272.1, ECMP0210171_RS23645, ECMP0210171_RS16845, WP_001219242.1, WP_000357259.1, ECMP0210171_RS19270, ECMP0210171_RS01680, ECMP0210171_RS03175, WP_001408391.1, WP_000651599.1, WP_000861334.1, WP_000068701.1, WP_001058802.1, ECMP0210171_RS08785, ECMP0210171_RS07360, ECMP0210171_RS03240, ECMP0210171_RS25270, ECMP0210171_RS21365, WP_000855625.1, WP_000985541.1, WP_001412350.1, ECMP0210171_RS00925, WP_000057871.1, WP_000482891.1, ECMP0210171_RS10825, ECMP0210171_RS23550, WP_001199463.1